AGORA2 Escherichia coli KTE81: Sphingolipid metabolism
Organism: Escherichia coli KTE81
9 reactions and 6 genes.

1. N-Acetyl-D-galactosaminyl-(N-acetylneuraminyl)-D-galactosyl-D-glucosylceramide Hydrolase (AGAGGCERH)
   N-Acetyl-D-galactosaminyl-1,4-beta-N-acetylneuraminyl-2,3-alpha-D- galactosyl-1,4-beta-D-glucosylceramide + H2O ⇌ N-acetylneuraminate + GA2  (cytosol)
   Genes: WP_000871482.1

2. (N-Acetylneuraminyl)-D-galactosyl-D-glucosylceramide hydrolase (DGALGCH)
   beta-D-Galactosyl-1,4-beta-D-glucosylceramide + N-acetylneuraminate ⇌ alpha-N-acetylneuraminosyl-(2->3)-beta-D-galactosyl-(1->4)-beta-D-glucosylceramide(1-) + H2O  (cytosol)
   Genes: WP_000871482.1

3. beta-D-Galactosyl-1,4-beta-D-glucosylceramide galactohydrolase (BGBGCGH)
   beta-D-Galactosyl-1,4-beta-D-glucosylceramide + H2O ⇌ D-Galactose + D-glucosyl-N-acylsphingosine  (cytosol)
   Genes: WP_000177906.1 or A1UY_RS16820

4. beta-D-Galactosyl-1,4-beta-D-glucosylceramide galactohydrolase (BGSLGCGH)
   beta-D-Galactosyl-1,4-beta-D-glucosylceramide + H2O ⇌ beta D-Galactose + D-glucosyl-N-acylsphingosine  (cytosol)
   Genes: A1UY_RS16820 or WP_000177906.1

5. Sialidase, Cytosol (Neu2) (NEU21)
   N-acetylneuraminosyl-D-galactosyl-N-acetyl-D-galactosaminyl-(N-acetylneuraminosyl)-D-galactosyl-D-glucosylceramide dianion + H2O → N-acetylneuraminate + ganglioside GM1  (cytosol)
   Genes: WP_000871482.1

6. Serine C-Palmitoyltransferase (SERPT), EC 2.3.1.50
   H+ + Palmitoyl-CoA (n-C16:0CoA) + L-serine → (2S)-1-hydroxy-3-oxooctadecan-2-aminium + CO2 + CoA  (cytosol)
   Genes: WP_000184810.1

7. Sphingomyelin Synthase (Homo Sapiens) (SMS)
   N-acylsphingosine + Phosphatidylcholine → diglyceride + sphingomyelin betaine  (cytosol)
   Genes: WP_000461657.1

8. S-Adenosyl-L-Methionine:Methylethanolamine Phosphate N-Methyltransferase (r0788), EC 2.1.1.103
   N-methylethanolaminium phosphate(1-) + S-Adenosyl-L-methionine ⇌ Phosphodimethylethanolamine + S-Adenosyl-L-homocysteine + 2 H+  (cytosol)
   Genes: WP_000138996.1

9. S-Adenosyl-L-Methionine:Phosphodimethylethanolamine N-Methyltransferase (r0789), EC 2.1.1.103
   Phosphodimethylethanolamine + S-Adenosyl-L-methionine ⇌ S-Adenosyl-L-homocysteine + choline phosphate(1-)  (cytosol)
   Genes: WP_000138996.1

Genes: WP_000871482.1, WP_000177906.1, A1UY_RS16820, WP_000184810.1, WP_000461657.1, WP_000138996.1